Alternate Carbon Metabolism in Lactococcus garvieae ATCC 49156
Subsystem of EMBL GEMs Lactococcus garvieae ATCC 49156, a genome-scale metabolic model of Lactococcus garvieae ATCC 49156. It holds 55 reactions and 44 genes.
The model file names no subsystems; reactions are grouped by the subsystem or pathway that their identifiers have in BiGG, VMH, KEGG or MetaCyc, so a group may be only a fragment of its pathway.

reaction | equation | compartment | EC | gene rule | PMID
Arbutin 6-phosphate glucohydrolase | Arbutin 6-phosphate + H2O -> D-Glucose 6-phosphate + Hydroquinone | cytosol | 3.2.1.86 | WP_014025345.1 or WP_016171041.1 | -
Phosphoglucomutase | D-Glucose 1-phosphate <-> D-Glucose 6-phosphate | cytosol | 5.4.2.5 | WP_003133947.1 or WP_014024506.1 | -
Alpha,alpha-trehalose-phosphate synthase (UDP-forming) | D-Glucose 6-phosphate + UDPglucose -> H+ + Alpha,alpha'-Trehalose 6-phosphate + UDP | cytosol | 2.4.1.15 | - | -
Trehalose-6-phosphate hydrolase | H2O + Alpha,alpha'-Trehalose 6-phosphate -> D-Glucose 6-phosphate + D-Glucose | cytosol | 3.2.1.93 | treC [WP_014024953_1] or WP_014025021.1 | -
Xylose isomerase | D-Glucose <-> D-Fructose | cytosol | 5.3.1.5 | - | -
Hexokinase (D-fructose:ATP) | ATP + D-Fructose -> ADP + D-Fructose 6-phosphate + H+ | cytosol | 2.7.1.4 | - | -
D-fructose 6-phosphate phosphatase | D-Fructose 6-phosphate + H2O -> D-Fructose + Phosphate | cytosol | - | WP_014024104.1 or WP_014025278.1 | -
Mannitol-1-phosphate 5-dehydrogenase | D-Mannitol 1-phosphate + NAD+ <-> D-Fructose 6-phosphate + H+ + NADH | cytosol | 1.1.1.17 | WP_014024672.1 | -
Mannose-6-phosphate isomerase | D-Mannose 6-phosphate <-> D-Fructose 6-phosphate | cytosol | 5.3.1.8 | WP_014024540.1 | -
N-acetylmuramate 6-phosphate hydrolase | N-acetylmuramate 6-phosphate + H2O -> N-Acetyl-D-glucosamine 6-phosphate + D-Lactate | cytosol | 4.2.1.126 | WP_014024449.1 | -
N-acetylglucosamine-6-phosphate deacetylase | N-Acetyl-D-glucosamine 6-phosphate + H2O -> Acetate + D-Glucosamine 6-phosphate | cytosol | 3.5.1.25 | WP_014025067.1 or WP_014025203.1 | -
Glucosamine-6-phosphate deaminase | D-Glucosamine 6-phosphate + H2O -> D-Fructose 6-phosphate + Ammonium | cytosol | 3.5.99.6 | WP_014024996.1 or WP_014025197.1 | -
N-acetylmannosamine 6-phosphate epimerase | N-Acetyl-D-mannosamine 6-phosphate <-> N-Acetyl-D-glucosamine 6-phosphate | cytosol | 5.1.3.9 | I6G86_RS04315 [WP_014025295_1] | -
N-acetyl-D-mannosamine kinase | N-Acetyl-D-mannosamine + ATP -> N-Acetyl-D-mannosamine 6-phosphate + ADP + H+ | cytosol | 2.7.1.60 | hprK [WP_003134322_1] | -
L-fucose isomerase | D Arabinose <-> D-Ribulose | cytosol | 5.3.1.3 | WP_014025516.1 | -
Arginine deiminase | L-Arginine + H2O -> L-Citrulline + Ammonium | cytosol | 3.5.3.6 | WP_014024134.1 | -
6-phospho-beta-glucosidase | H2O + 6pgg c -> D-Glucose 6-phosphate + D-Glucose | cytosol | - | WP_016171041.1 | -
Butyraldehyde:ferredoxin oxidoreductase | Butanal + H2O + Ferredoxin (oxidized form 4:2) <-> Butyrate (n-C4:0) + 3 H+ + Ferredoxin (reduced form 4:2) | cytosol | - | - | -
Deoxyribokinase | ATP + Deoxyribose -> 2-Deoxy-D-ribose 5-phosphate + ADP + H+ | cytosol | 2.7.1.15 | rbsK [WP_014024758_1] | -
Deoxyribose-phosphate aldolase | 2-Deoxy-D-ribose 5-phosphate -> Acetaldehyde + Glyceraldehyde 3-phosphate | cytosol | 4.1.2.4 | WP_014024940.1 | -
Tagatose-bisphosphate aldolase | D-Tagatose 1,6-biphosphate <-> Dihydroxyacetone phosphate + Glyceraldehyde 3-phosphate | cytosol | 4.1.2.40 | - | -
Glycerol-3-phosphate dehydrogenase (NADP) | Glycerol 3-phosphate + NADP+ <-> Dihydroxyacetone phosphate + H+ + NADPH | cytosol | 1.1.1.94 | WP_014025079.1 | -
Phosphopentomutase 2 (deoxyribose) | 2-Deoxy-D-ribose 1-phosphate <-> 2-Deoxy-D-ribose 5-phosphate | cytosol | 5.4.2.7 | WP_014024579.1 | -
Fructose-1-phosphate kinase | ATP + D-Fructose 1-phosphate -> ADP + D-Fructose 1,6-bisphosphate + H+ | cytosol | 2.7.1.56 | WP_004259111.1 | -
A-galactosidase (melibiose) | H2O + Melibiose -> D-Galactose + D-Glucose | cytosol | 3.2.1.22 | WP_014025184.1 | -
Galactokinase | ATP + D-Galactose <-> ADP + Alpha-D-Galactose 1-phosphate + H+ | cytosol | 2.7.1.6 | I6G86_RS03515 [WP_003133362_1] | -
Gluconokinase | ATP + D-Gluconate -> 6-Phospho-D-gluconate + ADP + H+ | cytosol | 2.7.1.12 | WP_014025019.1 | -
3-hydroxyadipyl-CoA dehydrogenase (NAD+) | (3S)-3-Hydroxyadipyl-CoA + NAD+ <-> H+ + NADH + 3-Oxoadipyl-CoA | cytosol | 1.1.1.35 | - | -
Lactaldehyde dehydrogenase | H2O + L-Lactaldehyde + NAD+ -> 2 H+ + L-Lactate + NADH | cytosol | 1.2.1.22 | WP_014025491.1 | -
Lacaldehyde reductase (S-propane-1,2-diol forming) | H+ + L-Lactaldehyde + NADH <-> (S)-Propane-1,2-diol + NAD+ | cytosol | 1.1.1.77 | - | -
2-O-alpha-mannosyl-6-phosphate-D-glycerate hydrolase | H2O + 2(alpha-D-Mannosyl-6-phosphate)-D-glycerate -> (R)-Glycerate + D-Mannose 6-phosphate | cytosol | 3.2.1.170 | WP_014024634.1 | -
Mannose 6-phosphate phosphatase | H2O + D-Mannose 6-phosphate -> D-Mannose + Phosphate | cytosol | - | I6G86_RS07395 [WP_004257538_1] or WP_014024104.1 or WP_014025278.1 | -
Hexokinase (D-mannose:ATP) | ATP + D-Mannose -> ADP + H+ + D-Mannose 6-phosphate | cytosol | 2.7.1.7 | - | -
Phosphomannomutase | D-Mannose 1-phosphate <-> D-Mannose 6-phosphate | cytosol | 5.4.2.8 | WP_014025289.1 | -
Maltodextrin glucosidase (maltoheptaose) | H2O + Maltoheptaose -> D-Glucose + Maltohexaose | cytosol | 3.2.1.20 | WP_014025021.1 or WP_014025184.1 | -
Maltodextrin glucosidase (maltohexaose) | H2O + Maltohexaose -> D-Glucose + Maltopentaose | cytosol | 3.2.1.20 | WP_014025021.1 or WP_014025184.1 | -
Maltodextrin glucosidase (maltopentaose) | H2O + Maltopentaose -> D-Glucose + Maltotetraose | cytosol | 3.2.1.74 | WP_014025021.1 or WP_014025184.1 | -
Maltodextrin glucosidase (maltotetraose) | H2O + Maltotetraose -> D-Glucose + Maltotriose | cytosol | - | WP_014025021.1 or WP_014025184.1 | -
Maltodextrin glucosidase (maltotriose) | H2O + Maltotriose -> D-Glucose + Maltose | cytosol | 3.2.1.20 | WP_014025021.1 or WP_014025184.1 | -
Maltose trehalose isomerase | Trehalose <-> Maltose | cytosol | 5.4.99.16 | WP_014024462.1 | -
Methylmalonyl-CoA mutase | Succinyl-CoA -> (R)-Methylmalonyl-CoA | cytosol | 5.4.99.2 | WP_014024111.1 | -
Methylmalonyl-CoA epimerase | (R)-Methylmalonyl-CoA <-> (S)-Methylmalonyl-CoA | cytosol | 5.1.99.1 | - | -
2-Oxobutanoate formate lyase | 2-Oxobutanoate + CoA -> Formate + Propanoyl-CoA | cytosol | 2.3.1.54 | WP_003134012.1 and WP_014024318.1 | -
Phosphate acetyltransferase | Phosphate + Propanoyl-CoA -> CoA + Propanoyl phosphate | cytosol | 2.3.1.8 | pta [WP_014024545_1] | -
Propionate kinase | ADP + Propanoyl phosphate <-> ATP + Propionate (n-C3:0) | cytosol | 2.7.2.15 | WP_003133320.1 or WP_014025403.1 | -
Acetate-CoA ligase (ADP-forming) | ATP + CoA + Propionate (n-C3:0) -> ADP + Phosphate + Propanoyl-CoA | cytosol | 6.2.1.13 | - | -
Phosphofructokinase | ATP + D-Tagatose 6-phosphate -> ADP + H+ + D-Tagatose 1,6-biphosphate | cytosol | 2.7.1.56 | pfkA [WP_004258348_1] | -
Phosphoglycolate phosphatase | 2-Phosphoglycolate + H2O -> Glycolate + Phosphate | cytosol | 3.1.3.18 | WP_014024298.1 or WP_014024506.1 or I6G86_RS08280 [WP_014025033_1] | -
Phosphopentomutase | Alpha-D-Ribose 1-phosphate <-> Alpha-D-Ribose 5-phosphate | cytosol | 5.4.2, 5.4.2.2, 5.4.2.7 | WP_014024579.1 | -
Ribose 5-phosphate phosphatase | H2O + Alpha-D-Ribose 5-phosphate -> Phosphate + D-Ribose | cytosol | - | WP_014024104.1 or WP_014025278.1 | -
Ribokinase | ATP + D-Ribose -> ADP + H+ + Alpha-D-Ribose 5-phosphate | cytosol | 2.7.1.15 | rbsK [WP_014024758_1] | -
Sucrose hydrolyzing enzyme | H2O + Sucrose -> D-Fructose + D-Glucose | cytosol | 3.2.1.48 | WP_014025021.1 | -
UDPglucose 4-epimerase | UDPglucose <-> UDPgalactose | cytosol | 5.1.3.2 | WP_003133364.1 | -
Glycerol-3-phosphatase | Glycerol 3-phosphate + H2O -> Glycerol + Phosphate | cytosol | 3.1.3.21 | WP_014024104.1 or WP_014025278.1 | -
Glycerol kinase | ATP + Glycerol -> ADP + Glycerol 3-phosphate + H+ | cytosol | 2.7.1.30 | glpK [WP_014024629_1] or WP_014024995.1 | -

Genes: WP_014025345.1, WP_016171041.1, WP_014024449.1, WP_014025067.1, WP_014025203.1, I6G86_RS04315, hprK, WP_014025516.1, WP_014024134.1, rbsK, WP_014024940.1, WP_014024104.1, WP_014025278.1, WP_004259111.1, WP_014025079.1, WP_014024996.1, WP_014025197.1, I6G86_RS03515, WP_014025184.1, glpK, WP_014024995.1, WP_014025019.1, WP_014025491.1, WP_014024672.1, WP_014024540.1, WP_014024634.1, WP_014025021.1, WP_014024111.1, I6G86_RS07395, WP_014024462.1, WP_003134012.1, WP_014024318.1, pfkA, WP_014024298.1, WP_014024506.1, I6G86_RS08280, WP_003133947.1, WP_014025289.1, WP_003133320.1, WP_014025403.1, WP_014024579.1, pta, treC, WP_003133364.1